pentose phosphate pathway (oxidative branch) I in an organism or community that the file does not name
Subsystem of filtered-Reactions.tbl (DriesClose/Validation-PaRMMoSaHN), a genome-scale metabolic model of an organism or community that the file does not name. It holds 6 reactions and 3 genes.

1. D-glucose-6-phosphate:NADP+ 1-oxidoreductase (rxn00604_c0), EC 1.1.1.49
   NADP + D-glucose-6-phosphate ⇌ H+ + NADPH + 6-phospho-D-glucono-1-5-lactone  (cytosol)
   Genes: MAHDIM_12595

2. 6-Phospho-D-glucono-1,5-lactone lactonohydrolase (rxn01476_c0), EC 3.1.1.31
   H2O + 6-phospho-D-glucono-1-5-lactone → H+ + 6-Phospho-D-gluconate  (cytosol)
   Genes: MAHDIM_12245

3. 6-Phospho-D-gluconate:NADP+ 2-oxidoreductase (decarboxylating) (rxn01115_c0), EC 1.1.1.44
   NADP + 6-Phospho-D-gluconate → CO2 + NADPH + D-Ribulose5-phosphate  (cytosol)
   Genes: MAHDIM_03605

4. rxn11040 (rxn11040_c0), EC 1.1.1.44
   NAD + 6-Phospho-D-gluconate → CO2 + NADH + D-Ribulose5-phosphate  (cytosol)
   Genes: MAHDIM_03605

5. beta-D-Glucose-6-phosphate:NADP+ 1-oxoreductase (rxn01975_c0), EC 1.1.1.49
   NADP + beta-D-Glucose 6-phosphate ⇌ H+ + NADPH + 6-phospho-D-glucono-1-5-lactone  (cytosol)
   Genes: MAHDIM_12595

6. D-glucose-6-phosphate:NADP+ 1-oxidoreductase (rxn15072_c0), EC 1.1.1.49
   NADP + 6-O-phosphonato-alpha-D-glucopyranose ⇌ H+ + NADPH + 6-phospho-D-glucono-1-5-lactone  (cytosol)
   Genes: MAHDIM_12595

Genes: MAHDIM_12595, MAHDIM_03605, MAHDIM_12245